P3_A7 (Mvgnu/glyclact): Cofactor and Prosthetic Group Biosynthesis
Organism: an organism or community that the file does not name
82 reactions and 64 genes.
The model file names no subsystems; reactions are grouped by the subsystem or pathway that their identifiers have in BiGG, VMH, KEGG or MetaCyc, so a group may be only a fragment of its pathway.

1. 4-amino-4-deoxychorismate synthase (ADCS), EC 2.6.1.85
   Chorismate + L-Glutamine → 4-amino-4-deoxychorismate + L-Glutamate  (cytosol)
   Genes: CINDAOLP_02003 and CINDAOLP_02004

2. 4-aminobenzoate synthase (ADCL), EC 4.1.3.38
   4-amino-4-deoxychorismate → 4-Aminobenzoate + H+ + Pyruvate  (cytosol)
   Genes: CINDAOLP_00699 or (CINDAOLP_02003 and CINDAOLP_02004)

3. 1-deoxy-D-xylulose 5-phosphate synthase (DXPS), EC 2.2.1.7
   Glyceraldehyde 3-phosphate + H+ + Pyruvate → CO2 + 1-deoxy-D-xylulose 5-phosphate  (cytosol)
   Genes: CINDAOLP_00753

4. 1-deoxy-D-xylulose reductoisomerase (DXPRIi), EC 1.1.1.267
   1-deoxy-D-xylulose 5-phosphate + H+ + NADPH → 2-C-methyl-D-erythritol 4-phosphate + NADP+  (cytosol)

5. Dihydrofolate synthase (DHFS), EC 6.3.2.12, 6.3.2.17
   ATP + Dihydropteroate + L-Glutamate → ADP + 7,8-Dihydrofolate + H+ + Phosphate  (cytosol)
   Genes: CINDAOLP_00558

6. Dihydrofolate reductase (DHFR), EC 1.5.1.3
   7,8-Dihydrofolate + H+ + NADPH ⇌ NADP+ + 5,6,7,8-Tetrahydrofolate  (cytosol)
   Genes: CINDAOLP_00550 or CINDAOLP_01335

7. S-adenosylmethione:2-demthylmenaquinole methyltransferase (menaquinone 8) (AMMQLT8), EC 2.1.1.163
   2-Demethylmenaquinol 8 + S-Adenosyl-L-methionine → S-Adenosyl-L-homocysteine + H+ + Menaquinol 8  (cytosol)
   Genes: CINDAOLP_02147

8. S-adenosylmethione:2-demethylmenaquinone methyltransferase (AMMQT8_2)
   2-Demethylmenaquinone 8 + S-Adenosyl-L-methionine → S-Adenosyl-L-homocysteine + H+ + Menaquinone 8  (cytosol)
   Genes: CINDAOLP_00749

9. 5-amino-6-(5-phosphoribosylamino)uracil reductase (APRAUR), EC 1.1.1.193
   5-Amino-6-(5'-phosphoribosylamino)uracil + H+ + NADPH → 5-Amino-6-(5'-phosphoribitylamino)uracil + NADP+  (cytosol)
   Genes: CINDAOLP_00093

10. Pyrimidine phosphatase (PMDPHT), EC 3.1.3.-, 3.1.3.104
   5-Amino-6-(5'-phosphoribitylamino)uracil + H2O → 4-(1-D-Ribitylamino)-5-aminouracil + Phosphate  (cytosol)
   Genes: CINDAOLP_01991

11. Riboflavin synthase (RBFSa), EC 2.5.1.78, 2.5.1.9
   4-(1-D-Ribitylamino)-5-aminouracil + 3,4-dihydroxy-2-butanone 4-phosphate → 6,7-Dimethyl-8-(1-D-ribityl)lumazine + 2 H2O + Phosphate  (cytosol)
   Genes: CINDAOLP_00092

12. Riboflavin synthase (RBFSb), EC 2.5.1.9
   2 6,7-Dimethyl-8-(1-D-ribityl)lumazine → 4-(1-D-Ribitylamino)-5-aminouracil + Riboflavin C17H20N4O6  (cytosol)
   Genes: CINDAOLP_00090

13. Flavin reductase (FLVR), EC 1.5.1.30, 1.5.1.41
   H+ + NADPH + Riboflavin C17H20N4O6 → NADP+ + Reduced riboflavin  (cytosol)
   Genes: CINDAOLP_00671

14. Riboflavin kinase (RBFK), EC 2.7.1.26
   ATP + Riboflavin C17H20N4O6 → ADP + FMN C17H19N4O9P + H+  (cytosol)
   Genes: CINDAOLP_00526

15. FMN adenylyltransferase (FMNAT), EC 2.7.7.2
   ATP + FMN C17H19N4O9P + H+ → FAD + Diphosphate  (cytosol)
   Genes: CINDAOLP_00526

16. FMN reductase (FMNRx), EC 1.5.1.-, 1.5.1.36, 1.5.1.39, 1.5.1.41, 1.5.1.42
   FMN C17H19N4O9P + H+ + NADH → Reduced FMN + NAD+  (cytosol)
   Genes: CINDAOLP_00771

17. FMN reductase (FMNRx2), EC 1.5.1.-, 1.5.1.38, 1.5.1.39
   FMN C17H19N4O9P + H+ + NADPH → Reduced FMN + NADP+  (cytosol)
   Genes: CINDAOLP_00671

18. 3,4-Dihydroxy-2-butanone-4-phosphate synthase (DB4PS), EC 4.1.99.12
   D-Ribulose 5-phosphate → 3,4-dihydroxy-2-butanone 4-phosphate + Formate  (cytosol)
   Genes: CINDAOLP_00091

19. 2 3 dihydroxybenzoylserine hydrolase (DHBSH_1)
   2,3-dihydroxybenzoylserine + H2O → 2,3-Dihydroxybenzoate + L-Serine  (cytosol)

20. 2,3-dihydro-2,3-dihydroxybenzoate dehydrogenase (DHBD), EC 1.3.1.28
   2,3-Dihydro-2,3-dihydroxybenzoate + NAD+ ⇌ 2,3-Dihydroxybenzoate + H+ + NADH  (cytosol)
   Genes: CINDAOLP_01695

21. 1-hydroxy-2-methyl-2-(E)-butenyl 4-diphosphate reductase (dmpp) (DMPPS), EC 1.17.1.2
   1-hydroxy-2-methyl-2-(E)-butenyl 4-diphosphate + H+ + NADH → Dimethylallyl diphosphate + H2O + NAD+  (cytosol)
   Genes: CINDAOLP_01590

22. Dimethylallyltranstransferase (DMATT), EC 2.5.1.1
   Dimethylallyl diphosphate + Isopentenyl diphosphate → Geranyl diphosphate + Diphosphate  (cytosol)
   Genes: CINDAOLP_00231

23. Geranyltranstransferase (GRTT), EC 2.5.1.10
   Geranyl diphosphate + Isopentenyl diphosphate → Farnesyl diphosphate + Diphosphate  (cytosol)
   Genes: CINDAOLP_00231

24. Undecaprenyl diphosphate synthase (UDCPDPS), EC 2.5.1.31
   Farnesyl diphosphate + 8 Isopentenyl diphosphate + H+ → 8 Diphosphate + Undecaprenyl diphosphate  (cytosol)
   Genes: CINDAOLP_00249 and CINDAOLP_01317

25. Isopentenyl-diphosphate D-isomerase (IPDDI), EC 5.3.3.2
   Isopentenyl diphosphate ⇌ Dimethylallyl diphosphate  (cytosol)
   Genes: CINDAOLP_02473

26. FAD reductase (FADRx2), EC 1.5.1.30, 1.5.1.45
   FAD + H+ + NADPH → FADH2 + NADP+  (cytosol)
   Genes: CINDAOLP_00671

27. GDP diphosphokinase (GDPDPK), EC 2.7.6.5
   ATP + GDP → AMP + H+ + Guanosine 3',5'-bis(diphosphate)  (cytosol)
   Genes: CINDAOLP_00216

28. Guanosine-3',5'-bis(diphosphate) 3'-diphosphatase (PPGPPDP), EC 3.1.7.2
   H2O + Guanosine 3',5'-bis(diphosphate) → GDP + Diphosphate  (cytosol)
   Genes: CINDAOLP_00216

29. Glutamyl-tRNA reductase (GLUTRR), EC 1.2.1.70
   L-Glutamyl-tRNA(Glu) + H+ + NADPH → L-Glutamate 1-semialdehyde + NADP+ + TRNA (Glu)  (cytosol)

30. GSEALD
   L-Glutamate 1-semialdehyde + H2O + NADP+ → L-Glutamate + 2 H+ + NADPH  (cytosol)

31. Glutathione oxidoreductase (GTHOr), EC 1.8.1.7
   Oxidized glutathione + H+ + NADPH ⇌ 2 Reduced glutathione + NADP+  (cytosol)
   Genes: CINDAOLP_01581

32. Formaldehyde glutathione ligase (spontaneous) (FALGTHLs), EC 4.4.1.22
   Formaldehyde + Reduced glutathione ⇌ Hydroxymethylglutathione  (cytosol)
   Genes: none (spontaneous)

33. Formaldehyde dehydrogenase (FALDH2), EC 1.1.1.284
   Hydroxymethylglutathione + NAD+ ⇌ S-Formylglutathione + H+ + NADH  (cytosol)

34. S-Formylglutathione hydralase (SFGTHi), EC 3.1.2.12
   S-Formylglutathione + H2O → Formate + Reduced glutathione + H+  (cytosol)
   Genes: CINDAOLP_01679

35. Glutathione hydralase (periplasmic) (GTHRDHpp), EC 3.4.19.13
   Reduced glutathione + H2O → Cys Gly + L-Glutamate  (periplasm)

36. GTP cyclohydrolase I (GTPCI), EC 3.5.4.16
   GTP + H2O → 2-Amino-4-hydroxy-6-(erythro-1,2,3-trihydroxypropyl)dihydropteridine triphosphate + Formate + H+  (cytosol)
   Genes: CINDAOLP_00555

37. Dihydroneopterin triphosphate pyrophosphatase (DNTPPA), EC 3.6.1.67
   2-Amino-4-hydroxy-6-(erythro-1,2,3-trihydroxypropyl)dihydropteridine triphosphate + H2O → Dihydroneopterin monophosphate + H+ + Diphosphate  (cytosol)
   Genes: CINDAOLP_00625 or CINDAOLP_01127 or CINDAOLP_01831 or CINDAOLP_01876

38. Dihydroneopterin monophosphate dephosphorylase (DNMPPA), EC 3.6.1.-
   Dihydroneopterin monophosphate + H2O → Dihydroneopterin + Phosphate  (cytosol)
   Genes: CINDAOLP_00625 or CINDAOLP_01876

39. GTP diphosphokinase (GTPDPK), EC 2.7.6.5
   ATP + GTP → AMP + Guanosine 3'-diphosphate 5'-triphosphate + H+  (cytosol)
   Genes: CINDAOLP_01537 or CINDAOLP_01803

40. Guanosine-5'-triphosphate,3'-diphosphate diphosphatase (GTPDPDP), EC 3.6.1.11, 3.6.1.40
   Guanosine 3'-diphosphate 5'-triphosphate + H2O → H+ + Phosphate + Guanosine 3',5'-bis(diphosphate)  (cytosol)

41. Hydroxyethylthiazole kinase (HETZK), EC 2.7.1.50
   4-Methyl-5-(2-hydroxyethyl)-thiazole + ATP → 4-Methyl-5-(2-phosphoethyl)-thiazole + ADP + H+  (cytosol)
   Genes: CINDAOLP_01638

42. Thiamine-phosphate diphosphorylase (TMPPP), EC 2.5.1.3
   2-Methyl-4-amino-5-hydroxymethylpyrimidine diphosphate + 4-Methyl-5-(2-phosphoethyl)-thiazole + H+ → Diphosphate + Thiamin monophosphate  (cytosol)
   Genes: CINDAOLP_01640

43. Thiamine-phosphate kinase (TMPK), EC 2.7.4.16
   ATP + Thiamin monophosphate → ADP + Thiamine diphosphate  (cytosol)

44. Hydroxymethylpyrimidine kinase (ATP) (HMPK1), EC 2.7.1.49
   4-Amino-5-hydroxymethyl-2-methylpyrimidine + ATP → 4-Amino-2-methyl-5-phosphomethylpyrimidine + ADP + H+  (cytosol)
   Genes: CINDAOLP_01082 or CINDAOLP_01639

45. Phosphomethylpyrimidine kinase (PMPK), EC 2.7.4.7
   4-Amino-2-methyl-5-phosphomethylpyrimidine + ATP → 2-Methyl-4-amino-5-hydroxymethylpyrimidine diphosphate + ADP  (cytosol)
   Genes: CINDAOLP_01082 or CINDAOLP_01639

46. 2-Methyl-4-amino-5-hydroxymethylpyrimidine diphosphatase (2MAHMP)
   2-Methyl-4-amino-5-hydroxymethylpyrimidine diphosphate + H2O → 4-Amino-2-methyl-5-phosphomethylpyrimidine + H+ + Phosphate  (cytosol)
   Genes: CINDAOLP_00736

47. Isochorismate synthase (ICHORS), EC 5.4.4.2
   Chorismate ⇌ Isochorismate  (cytosol)
   Genes: CINDAOLP_02254

48. Isochorismatase (ICHORT), EC 3.3.2.1
   H2O + Isochorismate → 2,3-Dihydro-2,3-dihydroxybenzoate + Pyruvate  (cytosol)
   Genes: CINDAOLP_00136 or CINDAOLP_00319

49. 2-succinyl-5-enolpyruvyl-6-hydroxy-3-cyclohexene-1-carboxylate synthase (SEPHCHCS), EC 2.2.1.9
   2-Oxoglutarate + H+ + Isochorismate → 2-succinyl-5-enolpyruvyl-6-hydroxy-3-cyclohexene-1-carboxylate + CO2  (cytosol)

50. 2-succinyl-6-hydroxy-2,4-cyclohexadiene 1-carboxylate synthase (SHCHCS3), EC 4.2.99.20
   2-succinyl-5-enolpyruvyl-6-hydroxy-3-cyclohexene-1-carboxylate → 2-Succinyl-6-hydroxy-2,4-cyclohexadiene-1-carboxylate + Pyruvate  (cytosol)
   Genes: CINDAOLP_02102

51. O-succinylbenzoate-CoA synthase (SUCBZS), EC 4.2.1.113
   2-Succinyl-6-hydroxy-2,4-cyclohexadiene-1-carboxylate → H2O + O-Succinylbenzoate  (cytosol)
   Genes: CINDAOLP_02099

52. O-succinylbenzoate-CoA ligase (SUCBZL), EC 6.2.1.26
   ATP + CoA + O-Succinylbenzoate → AMP + Diphosphate + O-Succinylbenzoyl-CoA  (cytosol)
   Genes: CINDAOLP_02100

53. Naphthoate synthase (NPHS), EC 4.1.3.36
   O-Succinylbenzoyl-CoA → CoA + 1,4-Dihydroxy-2-naphthoate  (cytosol)
   Genes: CINDAOLP_02101

54. 1-hydroxy-2-methyl-2-(E)-butenyl 4-diphosphate reductase (ipdp) (IPDPS), EC 1.17.1.2
   1-hydroxy-2-methyl-2-(E)-butenyl 4-diphosphate + H+ + NADH → H2O + Isopentenyl diphosphate + NAD+  (cytosol)
   Genes: CINDAOLP_01590

55. Lipoyl-adenylate protein ligase (LIPAMPL)
   Lipoyl-AMP → AMP + Lipoate (protein bound)  (cytosol)
   Genes: CINDAOLP_02344

56. L threonine kinase (LTHRK), EC 2.7.1.177
   ATP + L-Threonine → ADP + H+ + L-Threonine O-3-phosphate  (cytosol)
   Genes: CINDAOLP_02394

57. 2-C-methyl-D-erythritol 2,4-cyclodiphosphate synthase (MECDPS), EC 4.6.1.12
   2-phospho-4-(cytidine 5'-diphospho)-2-C-methyl-D-erythritol → 2-C-methyl-D-erythritol 2,4-cyclodiphosphate + CMP  (cytosol)

58. NAD diphosphatase (NADDP), EC 3.6.1.22, 3.6.1.9
   H2O + NAD+ → AMP + 2 H+ + NMN  (cytosol)
   Genes: CINDAOLP_02218

59. Nicotinamide-nucleotide adenylyltransferase (NMNAT), EC 2.7.7.1, 2.7.7.18
   ATP + H+ + NMN → NAD+ + Diphosphate  (cytosol)
   Genes: CINDAOLP_01130 or CINDAOLP_01365 or CINDAOLP_02203

60. NAD kinase (NADK), EC 2.7.1.23
   ATP + NAD+ → ADP + H+ + NADP+  (cytosol)
   Genes: CINDAOLP_01804

61. NAD nucleosidase (NADN), EC 3.2.2.5, 3.2.2.6, 3.5.1.-
   H2O + NAD+ → ADPribose + H+ + Nicotinamide  (cytosol)

62. Nicotinamidase (NNAM), EC 3.5.1.19
   H2O + Nicotinamide → Nicotinate + Ammonium  (cytosol)
   Genes: CINDAOLP_00099 or CINDAOLP_01171

63. Nicotinic acid mononucleotide pyrophosphorylase (NAMNPP), EC 6.3.4.21
   ATP + H2O + Nicotinate + 5-Phospho-alpha-D-ribose 1-diphosphate → ADP + Nicotinate D-ribonucleotide + Phosphate + Diphosphate  (cytosol)

64. NAD synthase (nh3) (NADS1), EC 6.3.1.5, 6.3.5.1
   ATP + Deamino-NAD+ + Ammonium → AMP + H+ + NAD+ + Diphosphate  (cytosol)
   Genes: CINDAOLP_00503

65. Pantothenate kinase (PNTK), EC 2.7.1.33
   ATP + (R)-Pantothenate → D-4'-Phosphopantothenate + ADP + H+  (cytosol)
   Genes: CINDAOLP_01268

66. Phosphopantothenate-cysteine ligase (PPNCL2), EC 6.3.2.5
   D-4'-Phosphopantothenate + CTP + L-Cysteine → N-((R)-4-Phosphopantothenoyl)-L-cysteine + CMP + H+ + Diphosphate  (cytosol)
   Genes: CINDAOLP_00635

67. Phosphopantothenoylcysteine decarboxylase (PPCDC), EC 4.1.1.36
   N-((R)-4-Phosphopantothenoyl)-L-cysteine + H+ → CO2 + Pantetheine 4'-phosphate  (cytosol)
   Genes: CINDAOLP_00634 or CINDAOLP_00635

68. Pantetheine-phosphate adenylyltransferase (PTPATi), EC 2.7.7.3
   ATP + H+ + Pantetheine 4'-phosphate → Dephospho-CoA + Diphosphate  (cytosol)
   Genes: CINDAOLP_02024

69. Dephospho-CoA kinase (DPCOAK), EC 2.7.1.24
   ATP + Dephospho-CoA → ADP + CoA + H+  (cytosol)
   Genes: CINDAOLP_00711

70. Porphobilinogen synthase (PPBNGS), EC 4.2.1.24
   2 5-Amino-4-oxopentanoate → 2 H2O + H+ + Porphobilinogen  (cytosol)

71. Hydroxymethylbilane synthase (HMBS), EC 2.5.1.61, 4.3.1.8
   H2O + 4 Porphobilinogen → Hydroxymethylbilane + 4 Ammonium  (cytosol)

72. Uroporphyrinogen-III synthase (UPP3S), EC 4.2.1.75
   Hydroxymethylbilane → H2O + Uroporphyrinogen III  (cytosol)

73. Uroporphyrinogen decarboxylase (uroporphyrinogen III) (UPPDC1), EC 4.1.1.37
   4 H+ + Uroporphyrinogen III → 4 CO2 + Coproporphyrinogen III  (cytosol)

74. Coproporphyrinogen oxidase (O2 required) (CPPPGO), EC 1.3.3.3
   Coproporphyrinogen III + 2 H+ + O2 → 2 CO2 + 2 H2O + Protoporphyrinogen IX  (cytosol)
   Genes: CINDAOLP_00537

75. Protoporphyrinogen oxidase (aerobic) (PPPGO), EC 1.3.3.4
   1.5 O2 + Protoporphyrinogen IX → 3 H2O + Protoporphyrin  (cytosol)
   Genes: CINDAOLP_00661

76. Ferrochelatase (FCLT), EC 4.99.1.1
   Fe2+ + Protoporphyrin → 2 H+ + Protoheme  (cytosol)
   Genes: CINDAOLP_00393

77. Pyridoxal 5-phosphate phosphatase (PYDXPP), EC 3.1.3.74
   H2O + Pyridoxal 5'-phosphate → Phosphate + Pyridoxal  (cytosol)
   Genes: CINDAOLP_00736 or CINDAOLP_01822

78. Ribosylnicotinamide kinase (RNMK), EC 2.7.1.22
   ATP + N Ribosylnicotinamide → ADP + H+ + NMN  (cytosol)
   Genes: CINDAOLP_01365

79. 3-methyl-2-oxobutanoate hydroxymethyltransferase (MOHMT), EC 2.1.2.11
   3-Methyl-2-oxobutanoate + H2O + 5,10-Methylenetetrahydrofolate → 2-Dehydropantoate + 5,6,7,8-Tetrahydrofolate  (cytosol)

80. 2-dehydropantoate 2-reductase (DPR), EC 1.1.1.169
   2-Dehydropantoate + H+ + NADPH → NADP+ + (R)-Pantoate  (cytosol)

81. Quinolinate synthase (QULNS), EC 2.5.1.72
   Dihydroxyacetone phosphate + Iminoaspartate → 2 H2O + Phosphate + Quinolinate  (cytosol)

82. Nicotinate-nucleotide diphosphorylase (carboxylating) (NNDPR), EC 2.4.2.19
   2 H+ + 5-Phospho-alpha-D-ribose 1-diphosphate + Quinolinate → CO2 + Nicotinate D-ribonucleotide + Diphosphate  (cytosol)